Path2Models BMID000000140255: Carbon fixation in photosynthetic organisms
Organism: Acinetobacter baumannii (strain ACICU)
19 reactions and 36 genes.
The model assigns no subsystems; reactions are grouped by the KEGG pathway of their KEGG reaction, so a group may be only a fragment of its pathway. Arrows are two-way because the pipeline did not curate directions.

- D-fructofuranose 1,6-bisphosphate(4-) ⇌ D-glyceraldehyde 3-phosphate + glycerone phosphate in the intracellular. D-fructose-1,6-bisphosphate D-glyceraldehyde-3-phosphate-lyase (glycerone-phosphate-forming) (EC 4.1.2.13), encoded by ACICU_01592 or MetaCyc_GI27_1630_MONOMER.
- H(+) + NADH(2-) + 3-phosphonato-D-glyceroyl phosphate(4-) ⇌ D-glyceraldehyde 3-phosphate + NAD(+) + phosphate in the intracellular. D-glyceraldehyde-3-phosphate:NAD+ oxidoreductase (phosphorylating) (EC 1.2.1.12, 1.2.1.13, 1.2.1.59), encoded by ACICU_01155 or ACICU_02779 or MetaCyc_GI27_1190_MONOMER or MetaCyc_GI27_2826_MONOMER.
- glycerone phosphate ⇌ D-glyceraldehyde 3-phosphate in the intracellular. D-glyceraldehyde-3-phosphate aldose-ketose-isomerase (EC 5.3.1.1), encoded by ACICU_00346 or MetaCyc_GI27_362_MONOMER.
- sedoheptulose 7-phosphate(2-) + D-glyceraldehyde 3-phosphate ⇌ D-xylulose 5-phosphate(2-) + D-ribose 5-phosphate in the intracellular. Sedoheptulose-7-phosphate:D-glyceraldehyde-3-phosphate glycolaldehyde transferase (EC 2.2.1.1), encoded by ACICU_00931 or ACICU_00932 or ACICU_01566 or MetaCyc_GI27_1604_MONOMER.
- D-ribulose 5-phosphate(2-) ⇌ D-ribose 5-phosphate in the intracellular. D-ribose-5-phosphate aldose-ketose-isomerase (EC 5.3.1.20, 5.3.1.6), encoded by ACICU_02026 or MetaCyc_GI27_2064_MONOMER.
- D-xylulose 5-phosphate(2-) ⇌ D-ribulose 5-phosphate(2-) in the intracellular. D-Ribulose-5-phosphate 3-epimerase (EC 5.1.3.1), encoded by ACICU_00649 or MetaCyc_GI27_675_MONOMER.
- D-xylulose 5-phosphate(2-) + D-erythrose 4-phosphate(2-) ⇌ D-glyceraldehyde 3-phosphate + beta-D-fructofuranose 6-phosphate(2-) in the intracellular. D-Fructose 6-phosphate:D-glyceraldehyde-3-phosphate glycolaldehyde transferase (EC 2.2.1.1), encoded by ACICU_00931 or ACICU_00932 or ACICU_01566 or MetaCyc_GI27_1604_MONOMER.
- H(+) + 3-phosphonato-D-glyceroyl phosphate(4-) + NADPH ⇌ NADP(+) + D-glyceraldehyde 3-phosphate + phosphate in the intracellular. D-glyceraldehyde-3-phosphate:NADP+ oxidoreductase (phosphorylating) (EC 1.2.1.13, 1.2.1.59), encoded by ACICU_01155 or ACICU_02779 or MetaCyc_GI27_1190_MONOMER or MetaCyc_GI27_2826_MONOMER.
- CO(2) + pyruvate + NADPH ⇌ NADP(+) + (S)-malate in the intracellular. (S)-Malate:NADP+ oxidoreductase(oxaloacetate-decarboxylating) (EC 1.1.1.38, 1.1.1.39, 1.1.1.40, 4.1.1.3), encoded by ACICU_02540 or MetaCyc_GI27_170_MONOMER or MetaCyc_GI27_2583_MONOMER or MetaCyc_GI27_3287_MONOMER.
- H(+) + NADH(2-) + oxaloacetate ⇌ NAD(+) + (S)-malate in the intracellular. (S)-malate:NAD+ oxidoreductase (EC 1.1.1.299, 1.1.1.37, 1.1.1.38), encoded by ACICU_03222.
- NAD(+) + (S)-malate ⇌ NADH(2-) + CO(2) + pyruvate in the intracellular. (S)-malate:NAD+ oxidoreductase (decarboxylating) (EC 1.1.1.38, 1.1.1.39, 1.1.1.40, 4.1.1.3), encoded by ACICU_00164 or ACICU_02540 or MetaCyc_GI27_170_MONOMER or MetaCyc_GI27_2583_MONOMER or MetaCyc_GI27_3287_MONOMER.
- H(+) + oxaloacetate + phosphate ⇌ CO(2) + H2O + phosphoenolpyruvate in the intracellular. phosphate:oxaloacetate carboxy-lyase (adding phosphate;phosphoenolpyruvate-forming) (EC 4.1.1.31), encoded by ACICU_03649 or ACICU_02913.
- CO(2) + ADP + phosphoenolpyruvate ⇌ ATP + oxaloacetate in the intracellular. ATP:oxaloacetate carboxy-lyase (transphosphorylating;phosphoenolpyruvate-forming) (EC 4.1.1.49), encoded by ACICU_02913 or ACICU_03649 or MetaCyc_GI27_2962_MONOMER or MetaCyc_GI27_3723_MONOMER.
- oxaloacetate + L-glutamate ⇌ 2-oxoglutarate + L-aspartate(1-) in the intracellular. L-Aspartate:2-oxoglutarate aminotransferase (EC 2.6.1.1), encoded by ACICU_02786 or MetaCyc_GI27_1417_MONOMER or MetaCyc_GI27_2445_MONOMER or MetaCyc_GI27_2833_MONOMER.
- pyruvate + L-glutamate ⇌ 2-oxoglutarate + L-alanine zwitterion in the intracellular. L-Alanine:2-oxoglutarate aminotransferase (EC 2.6.1.2), encoded by ACICU_01506.
- H(+) + oxaloacetate + NADPH ⇌ NADP(+) + (S)-malate in the intracellular. (S)-malate:NADP+ oxidoreductase (EC 1.1.1.299, 1.1.1.82), encoded by ACICU_03222 or MetaCyc_GI27_170_MONOMER or MetaCyc_GI27_3287_MONOMER.
- H2O + D-fructofuranose 1,6-bisphosphate(4-) ⇌ beta-D-fructofuranose 6-phosphate(2-) + phosphate in the intracellular. D-Fructose-1,6-bisphosphate 1-phosphohydrolase (EC 3.1.3.11), encoded by ACICU_02839 or MetaCyc_GI27_2887_MONOMER or MetaCyc_GI27_3373_MONOMER.
- D-erythrose 4-phosphate(2-) + glycerone phosphate ⇌ sedoheptulose 1,7-bisphosphate(4-) in the intracellular. Sedoheptulose 1,7-bisphosphate D-glyceraldehyde-3-phosphate-lyase (EC 4.1.2.-, 4.1.2.13), encoded by ACICU_01592.
- 3-phosphonato-D-glyceroyl phosphate(4-) + ADP ⇌ 3-phospho-D-glycerate + ATP in the intracellular. ATP:3-phospho-D-glycerate 1-phosphotransferase (EC 2.7.2.3), encoded by ACICU_01590 or MetaCyc_GI27_1628_MONOMER.